AGORA2 Salmonella enterica subsp enterica serovar Montevideo str 42N: Pentose and glucuronate interconversions
Organism: Salmonella enterica subsp enterica serovar Montevideo str 42N
29 reactions and 53 genes.

1. 2-dehydro-3-deoxy-D-pentonate aldolase
   2-Dehydro-3-deoxy-L-pentonate ⇌ glycolaldehyde + Pyruvate  (cytosol)
   Genes: WP_001198741.1

2. 2-Dehydro-3-deoxy-D-fuconate glycolaldehyde
   2-Dehydro-3-deoxy-D-fuconate ⇌ (R)-lactaldehyde + Pyruvate  (cytosol)
   Genes: WP_001198741.1

3. lacaldehyde reductase (R-propane-1,2-diol forming), EC 1.1.1.77
   H+ + (R)-lactaldehyde + NADH ⇌ (R)-propane-1,2-diol + NAD+  (cytosol)
   Genes: WP_000009253.1 or SEEM42N_RS32385 or WP_000013550.1

4. Lacaldehyde reductase (R-propane-1,2-diol forming), NADPH, EC 1.1.1.21
   H+ + (R)-lactaldehyde + NADPH ⇌ (R)-propane-1,2-diol + NADP+  (cytosol)
   Genes: SEEM42N_RS31430

5. arabinose-5-phosphate isomerase, EC 5.3.1.13
   D-ribulose 5-phosphate(2-) ⇌ D-Arabinose 5-phosphate  (cytosol)
   Genes: SEEM42N_RS26785 or (SEEM42N_RS46655 or SEEM42N_RS32160)

6. ATP:D-arabinose 5-phosphotransferase
   D-Arabinose + ATP ⇌ ADP + D-Arabinose 5-phosphate + H+  (cytosol)
   Genes: SEEM42N_RS24185

7. altronate hydrolase, EC 4.2.1.7
   D-Altronate → 2-Dehydro-3-deoxy-D-gluconate + H2O  (cytosol)
   Genes: SEEM42N_RS41830

8. 2-dehydro-3-deoxygluconokinase, EC 2.7.1.178, 2.7.1.45
   2-Dehydro-3-deoxy-D-gluconate + ATP → 2-Dehydro-3-deoxy-D-gluconate 6-phosphate + ADP + H+  (cytosol)
   Genes: SEEM42N_RS43855

9. 2-deoxy-D-gluconate 3-dehydrogenase
   2-Dehydro-3-deoxy-D-gluconate + NAD+ ⇌ 2,5-Diketo-3-deoxy-D-gluconate + H+ + NADH  (cytosol)
   Genes: WP_000602478.1 or SEEM42N_RS32165

10. L-arabinose isomerase, EC 5.3.1.4
   L-arabinose ⇌ L-Ribulose  (cytosol)
   Genes: (WP_000151696.1 or SEEM42N_RS45440) or (SEEM42N_RS34900 or WP_001170611.1 or SEEM42N_RS33405 or SEEM42N_RS36300 or SEEM42N_RS30055)

11. 2-deoxy-D-gluconate 3-dehydrogenase
   2-Deoxy-D-gluconate + NAD+ ⇌ 3-Dehydro-2-deoxy-D-gluconate + H+ + NADH  (cytosol)
   Genes: WP_000602478.1 or SEEM42N_RS32165

12. D ribose aldose ketose isomerase
   D-ribose ⇌ D-ribulose  (cytosol)
   Genes: SEEM42N_RS30745

13. L-Galactono-1,4-lactone:oxygen 3-oxidoreductase
   L-Galactono-1,4-lactone + O2 ⇌ L-ascorbate + Hydrogen peroxide + H+  (cytosol)
   Genes: WP_000853984.1

14. D-Galactono-1,4-lactone hydroxyacylhydrolase
   gamma-D-Galactonolactone + H2O ⇌ D-Galactonate + H+  (cytosol)
   Genes: WP_000560525.1

15. ATP:D-galacturonate 1-phosphotransferase
   ATP + D-Galacturonate ⇌ ADP + D-Galacturonate 1-phosphate  (cytosol)
   Genes: WP_000132082.1

16. glucuronate isomerase (D-glucuronate), EC 5.3.1.12
   D-glucuronate ⇌ D-Fructuronate  (cytosol)
   Genes: SEEM42N_RS26540 or WP_000190182.1

17. Mannonate oxidoreductase, EC 1.1.1.57
   D-Mannonate + NAD+ ⇌ D-Fructuronate + H+ + NADH  (cytosol)
   Genes: (WP_001181248.1 or SEEM42N_RS26545 or SEEM42N_RS29680) or WP_000437132.1

18. glucuronate isomerase (D-galacturonate), EC 5.3.1.12
   D-Galacturonate ⇌ D-Tagaturonate  (cytosol)
   Genes: SEEM42N_RS26540 or WP_000190182.1

19. 3-keto-L-gulonate 6-phosphate decarboxylase, EC 4.1.1.85
   3-keto-L-gulonate-6-phosphate + H+ → CO2 + L-Xylulose 5-phosphate  (cytosol)
   Genes: SEEM42N_RS42820

20. L-ribulose-5-phosphate 3-epimerase, EC 5.1.3.22, 5.-.-.-
   L-Ribulose 5-phosphate ⇌ L-Xylulose 5-phosphate  (cytosol)
   Genes: 763921.3.1052_38.peg or 763921.3.2290_38.peg or 763921.3.3951_37.peg or 763921.3.4306_38.peg

21. D-mannonate hydrolyase, EC 4.2.1.8
   D-Mannonate → 2-Dehydro-3-deoxy-D-gluconate + H2O  (cytosol)
   Genes: WP_000815491.1 or SEEM42N_RS26550

22. ATP:D-ribulose-5-phosphate 1-phosphotransferase, EC 2.7.1.19
   ATP + D-ribulose 5-phosphate(2-) ⇌ ADP + H+ + D-Ribulose 1,5-bisphosphate  (cytosol)
   Genes: WP_001274690.1 or SEEM42N_RS28490

23. L-ribulose-phosphate 4-epimerase, EC 5.1.3.4
   L-Ribulose 5-phosphate ⇌ D-xylulose 5-phosphate(2-)  (cytosol)
   Genes: WP_000888685.1 or WP_000893166.1 or SEEM42N_RS45435 or WP_001170774.1

24. Rhamnulokinase, EC 2.7.1.5
   ATP + L-xylulose ⇌ ADP + H+ + L-Xylulose 1-phosphate  (cytosol)
   Genes: WP_000143975.1 or SEEM42N_RS34780

25. UDP-glucose 4,6-hydro-lyase (UDP-4-dehydro-6-deoxy-D-glucose-forming)
   UDPglucose ⇌ H2O + UDP-4-dehydro-6-deoxy-D-glucose  (cytosol)
   Genes: WP_000815491.1 or SEEM42N_RS26550

26. UDPglucoseNAD+ oxidoreductase, EC 1.1.1.22
   H2O + 2 NAD+ + UDPglucose ⇌ 3 H+ + 2 NADH + UDP-D-glucuronate  (cytosol)
   Genes: WP_000704821.1 or SEEM42N_RS31290

27. xylose isomerase, EC 5.3.1.5
   aldehydo-D-xylose ⇌ D-xylulose  (cytosol)
   Genes: (WP_001149561.1 or SEEM42N_RS38470 or WP_000765975.1) or (WP_000790034.1 or SEEM42N_RS32700)

28. 3-Dehydro-L-gulonate:NAD+ 2-oxidoreductase, EC 1.1.1.130
   3-dehydro-L-gulonate + NADP+ ⇌ (4R,5S)-4,5,6-trihydroxy-2,3-dioxohexanoate + H+ + NADPH  (cytosol)
   Genes: SEEM42N_RS38440 or SEEM42N_RS38440

29. 2,3 dioxo-L-gulonate reductase, EC 1.1.1.-
   (4R,5S)-4,5,6-trihydroxy-2,3-dioxohexanoate + H+ + NADH → 3-dehydro-L-gulonate + NAD+  (cytosol)
   Genes: SEEM42N_RS38440 or SEEM42N_RS38440

Genes: WP_001198741.1, SEEM42N_RS38440, SEEM42N_RS26785, SEEM42N_RS46655, SEEM42N_RS32160, SEEM42N_RS41830, SEEM42N_RS24185, WP_000151696.1, SEEM42N_RS45440, SEEM42N_RS34900, WP_001170611.1, SEEM42N_RS33405, SEEM42N_RS36300, SEEM42N_RS30055, SEEM42N_RS43855, WP_000602478.1, SEEM42N_RS32165, SEEM42N_RS30745, WP_000853984.1, WP_000560525.1, WP_000132082.1, SEEM42N_RS26540, WP_000190182.1, SEEM42N_RS42820, WP_000009253.1, SEEM42N_RS32385, WP_000013550.1, SEEM42N_RS31430, WP_001181248.1, SEEM42N_RS26545, SEEM42N_RS29680, WP_000437132.1, WP_000815491.1, SEEM42N_RS26550, WP_001274690.1, SEEM42N_RS28490, 763921.3.1052_38.peg, 763921.3.2290_38.peg, 763921.3.3951_37.peg, 763921.3.4306_38.peg, WP_000888685.1, WP_000893166.1, SEEM42N_RS45435, WP_001170774.1, WP_000143975.1, SEEM42N_RS34780, WP_000704821.1, SEEM42N_RS31290, WP_001149561.1, SEEM42N_RS38470, WP_000765975.1, WP_000790034.1, SEEM42N_RS32700